Cardiolipin Biosynthesis CL(16:0/i-20:0/a-21:0/23:0) (SMP0209166)

Organism: Homo sapiens
Category: Metabolic

Summary:
Cardiolipin (CL) is an important component of the inner mitochondrial membrane where it constitutes about 20% of the total lipid composition. It is essential for the optimal function of numerous enzymes that are involved in mitochondrial energy metabolism (Wikipedia). Cardiolipin biosynthesis occurs mainly in the mitochondria, but there also exists an alternative synthesis route for CDP-diacylglycerol that takes place in the endoplasmic reticulum. This second route may supplement this pathway. All membrane-localized enzymes are coloured dark green in the image. First, dihydroxyacetone phosphate (or glycerone phosphate) from glycolysis is used by the cytosolic enzyme glycerol-3-phosphate dehydrogenase [NAD(+)] to synthesize sn-glycerol 3-phosphate. Second, the mitochondrial outer membrane enzyme glycerol-3-phosphate acyltransferase esterifies an acyl-group to the sn-1 position of sn-glycerol 3-phosphate to form 1-acyl-sn-glycerol 3-phosphate (lysophosphatidic acid or LPA). Third, the enzyme 1-acyl-sn-glycerol-3-phosphate acyltransferase converts LPA into phosphatidic acid (PA or 1,2-diacyl-sn-glycerol 3-phosphate) by esterifying an acyl-group to the sn-2 position of the glycerol backbone. PA is then transferred to the inner mitochondrial membrane to continue cardiolipin synthesis. Fourth, magnesium-dependent phosphatidate cytidylyltransferase catalyzes the conversion of PA into CDP-diacylglycerol. Fifth, CDP-diacylglycerol--glycerol-3-phosphate 3-phosphatidyltransferase synthesizes phosphatidylglycerophosphate (PGP). Sixth, phosphatidylglycerophosphatase and protein-tyrosine phosphatase dephosphorylates PGP to form phosphatidylglycerol (PG). Last, cardiolipin synthase catalyzes the synthesis of cardiolipin by transferring a phosphatidyl group from a second CDP-diacylglycerol to PG. It requires a divalent metal cation cofactor.

References:
PMID 16678169, PMID 21173190, PMID 22409430, PMID 16460752, PMID 24549054, PMID 7772607, PMID 14702039, PMID 17974005